One subsystem of Aliivibrio_salmonicida_A_A32_bc76_testmultiplegenomes (TheMEMOLab/SalmonMicrobialGenomeAtlas_SMGA), a genome-scale metabolic model of Aliivibrio salmonicida: 12 reactions and 8 genes.
The model file names no subsystems; reactions are grouped by the subsystem or pathway that their identifiers have in BiGG, VMH, KEGG or MetaCyc, so a group may be only a fragment of its pathway.

- l2a6o → H2O + H+ + 2,3,4,5-Tetrahydrodipicolinate in the cytosol. R04336 (EC 3.5.99.-), encoded by unknown gene.
- Nicotinamide adenine dinucleotide phosphate + 2,3,4,5-Tetrahydrodipicolinate ⇌ H+ + Nicotinamide adenine dinucleotide phosphate - reduced + 2,3-Dihydrodipicolinate in the cytosol. 2 3 4 5 Tetrahydrodipicolinate NADP plus oxidoreductase (EC 1.3.1.26), encoded by Aliivibrio_salmonicida_A_A32_bc76__testmultiplegenomes.RAST.CDS.465.
- H2O + Nicotinamide adenine dinucleotide + 2,3,4,5-Tetrahydrodipicolinate ⇌ H+ + Nicotinamide adenine dinucleotide - reduced + 2,3-Dihydrodipicolinate in the cytosol. 2 3 4 5 tetrahydrodipicolinate NAD plus 4 oxidoreductase (EC 1.17.1.8), encoded by Aliivibrio_salmonicida_A_A32_bc76__testmultiplegenomes.RAST.CDS.465.
- H2O + Nicotinamide adenine dinucleotide phosphate + 2,3,4,5-Tetrahydrodipicolinate ⇌ H+ + Nicotinamide adenine dinucleotide phosphate - reduced + 2,3-Dihydrodipicolinate in the cytosol. 2 3 4 5 tetrahydrodipicolinate NADP plus 4 oxidoreductase, encoded by Aliivibrio_salmonicida_A_A32_bc76__testmultiplegenomes.RAST.CDS.465.
- Pyruvate + L-Aspartate 4-semialdehyde ⇌ H2O + H+ + 2,3-Dihydrodipicolinate in the cytosol. L aspartate 4 semialdehyde hydro lyase adding pyruvate and cyclizing 2S 4S 4 hydroxy 2 3 4 5 tetrahydrodipicolinate forming (EC 4.3.3.7), encoded by Aliivibrio_salmonicida_A_A32_bc76__testmultiplegenomes.RAST.CDS.2204.
- H2O + Succinyl-CoA + 2,3,4,5-Tetrahydrodipicolinate → Coenzyme A + N-Succinyl-2-L-amino-6-oxoheptanedioate in the cytosol. Succinyl CoA 2 3 4 5 tetrahydropyridine 2 6 dicarboxylate N succinyltransferase (EC 2.3.1.117), encoded by Aliivibrio_salmonicida_A_A32_bc76__testmultiplegenomes.RAST.CDS.561.
- L-Glutamate + N-Succinyl-2-L-amino-6-oxoheptanedioate → 2-Oxoglutarate + N-Succinyl-LL-2,6-diaminoheptanedioate in the cytosol. N Succinyl L 2 6 diaminoheptanedioate 2 oxoglutarate amino transferase (EC 2.6.1.17), encoded by unknown gene.
- H2O + N-Succinyl-LL-2,6-diaminoheptanedioate ⇌ Succinate + LL-2,6-Diaminoheptanedioate in the cytosol. N Succinyl LL 2 6 diaminoheptanedioate amidohydrolase (EC 3.5.1.18), encoded by Aliivibrio_salmonicida_A_A32_bc76__testmultiplegenomes.RAST.CDS.2200.
- LL-2,6-Diaminoheptanedioate ⇌ 26dap_M in the cytosol. LL 2 6 Diaminoheptanedioate 2 epimerase (EC 5.1.1.7), encoded by Aliivibrio_salmonicida_A_A32_bc76__testmultiplegenomes.RAST.CDS.2743.
- H+ + 26dap_M → CO2 + L-Lysine in the cytosol. meso 2 6 diaminoheptanedioate carboxy lyase L lysine forming (EC 4.1.1.20), encoded by Aliivibrio_salmonicida_A_A32_bc76__testmultiplegenomes.RAST.CDS.2744.
- ATP + 26dap_M + UDP-N-acetylmuramoyl-L-alanyl-D-glutamate → H+ + ADP + Phosphate + UDP-N-acetylmuramoyl-L-alanyl-D-gamma-glutamyl-meso-2,6-diaminopimelate in the cytosol. UDP N acetylmuramoyl L alanyl D glutamate L meso 2 6 diaminoheptanedioate gamma ligase ADP forming (EC 6.3.2.13), encoded by Aliivibrio_salmonicida_A_A32_bc76__testmultiplegenomes.RAST.CDS.2476.
- ATP + D-Alanyl-D-alanine + UDP-N-acetylmuramoyl-L-alanyl-D-gamma-glutamyl-meso-2,6-diaminopimelate → H+ + ADP + Phosphate + UDP-N-acetylmuramoyl-L-alanyl-D-glutamyl-meso-2,6-diaminopimeloyl-D-alanyl-D-alanine in the cytosol. UDP N acetylmuramoyl L alanyl D glutamyl meso 2 6 diaminoheptanedioate D alanyl D alanine ligaseADP forming (EC 6.3.2.10, 6.3.2.15), encoded by Aliivibrio_salmonicida_A_A32_bc76__testmultiplegenomes.RAST.CDS.2475.

Genes: Aliivibrio_salmonicida_A_A32_bc76__testmultiplegenomes.RAST.CDS.2744, Aliivibrio_salmonicida_A_A32_bc76__testmultiplegenomes.RAST.CDS.2200, Aliivibrio_salmonicida_A_A32_bc76__testmultiplegenomes.RAST.CDS.2743, Aliivibrio_salmonicida_A_A32_bc76__testmultiplegenomes.RAST.CDS.2476, Aliivibrio_salmonicida_A_A32_bc76__testmultiplegenomes.RAST.CDS.465, Aliivibrio_salmonicida_A_A32_bc76__testmultiplegenomes.RAST.CDS.561, Aliivibrio_salmonicida_A_A32_bc76__testmultiplegenomes.RAST.CDS.2475, Aliivibrio_salmonicida_A_A32_bc76__testmultiplegenomes.RAST.CDS.2204

Subsystem: Lysine biosynthesis